One subsystem of Path2Models BMID000000141760, a genome-scale metabolic model of Escherichia coli (strain ATCC 8739 / DSM 1576 / Crooks): 29 reactions and 32 genes.
The model assigns no subsystems; reactions are grouped by the KEGG pathway of their KEGG reaction, so a group may be only a fragment of its pathway. Arrows are two-way because the pipeline did not curate directions.

1. dihydrofolate:NAD+ oxidoreductase, EC 1.5.1.3
   H(+) + NADH(2-) + folate <-> dihydrofolate(2-) + NAD(+)  (intracellular)
   Genes: EcolC_3607
   KEGG R02235

2. 5,6,7,8-tetrahydrofolate:NAD+ oxidoreductase, EC 1.5.1.3
   H(+) + NADH(2-) + dihydrofolate(2-) <-> (6S)-5,6,7,8-tetrahydrofolate + NAD(+)  (intracellular)
   Genes: EcolC_2024 or EcolC_3607
   KEGG R00936

3. 5,6,7,8-tetrahydrofolate:NAD+ oxidoreductase, EC 1.5.1.3
   2 H(+) + 2 NADH(2-) + folate <-> (6S)-5,6,7,8-tetrahydrofolate + 2 NAD(+)  (intracellular)
   Genes: EcolC_3607
   KEGG R00937

4. 5,6,7,8-tetrahydrofolate:NADP+ oxidoreductase, EC 1.5.1.3
   H(+) + dihydrofolate(2-) + NADPH <-> NADP(+) + (6S)-5,6,7,8-tetrahydrofolate  (intracellular)
   Genes: EcolC_2024 or EcolC_3607 or MetaCyc_GI3G_3689_MONOMER
   KEGG R00939

5. dihydrofolate:NADP+ oxidoreductase, EC 1.5.1.3
   H(+) + NADPH + folate <-> dihydrofolate(2-) + NADP(+)  (intracellular)
   Genes: EcolC_3607
   KEGG R02236

6. 7,8-dihydropteroate:L-glutamate ligase (ADP-forming), EC 6.3.2.12, 6.3.2.17
   H(+) + dihydrofolate(2-) + ADP + phosphate <-> ATP + L-glutamate + 7,8-dihydropteroate  (intracellular)
   Genes: EcolC_1337 or MetaCyc_GI3G_1375_MONOMER
   KEGG R02237

7. 2-amino-4-hydroxy-6-hydroxymethyl-7,8-dihydropteridine-diphosphate:4-aminobenzoate 2-amino-4-hydroxydihydropteridine-6-methenyltransferase, EC 2.5.1.15
   2-Amino-4-hydroxy-6-hydroxymethyl-7,8-dihydropteridine diphosphate + 4-aminobenzoate <-> diphosphate(3-) + 7,8-dihydropteroate  (intracellular)
   Genes: EcolC_0523 or MetaCyc_GI3G_532_MONOMER
   KEGG R03067

8. 2-amino-4-hydroxy-6-hydroxymethyl-7,8-dihydropteridine:4-aminobenzoate 2-amino-4-hydroxydihydropteridine-6-methenyltransferase, EC 2.5.1.15
   H2O + 7,8-dihydropteroate <-> 4-aminobenzoate + 2-amino-6-(hydroxymethyl)-7,8-dihydropteridin-4-ol  (intracellular)
   Genes: EcolC_0523
   KEGG R03066

9. ATP:2-amino-4-hydroxy-6-hydroxymethyl-7,8-dihydropteridine 6'-pyrophosphotransferase, EC 2.7.6.3
   H(+) + 2-Amino-4-hydroxy-6-hydroxymethyl-7,8-dihydropteridine diphosphate + AMP <-> ATP + 2-amino-6-(hydroxymethyl)-7,8-dihydropteridin-4-ol  (intracellular)
   Genes: EcolC_3517 or MetaCyc_GI3G_3599_MONOMER
   KEGG R03503

10. 2-amino-4-hydroxy-6-(D-erythro-1,2,3-trihydroxypropyl)-7,8-dihydropteridine glycolaldehyde-lyase, EC 4.1.2.25
   7,8-dihydroneopterin <-> glycolaldehyde + 2-amino-6-(hydroxymethyl)-7,8-dihydropteridin-4-ol  (intracellular)
   Genes: EcolC_0641 or MetaCyc_GI3G_654_MONOMER
   KEGG R03504

11. 4-amino-4-deoxychorismate pyruvate-lyase, EC 4.1.3.38
   H(+) + pyruvate + 4-aminobenzoate <-> 4-amino-4-deoxychorismate(1-)  (intracellular)
   Genes: EcolC_2505 or MetaCyc_GI3G_2558_MONOMER
   KEGG R05553

12. chorismate:L-glutamine aminotransferase, EC 2.6.1.85
   chorismate(2-) + L-glutamine zwitterion <-> 4-amino-4-deoxychorismate(1-) + L-glutamate  (intracellular)
   Genes: EcolC_0352 or EcolC_1821 or MetaCyc_GI3G_354_MONOMER or MetaCyc_GI3G_1864_MONOMER or MetaCyc_GI3G_2410_MONOMER or MetaCyc_GI3G_3471_MONOMER
   KEGG R01716

13. Tetrahydrofolyl-[Glu](n):L-glutamate gamma-ligase (ADP-forming), EC 6.3.2.17
   Tetrahydrofolyl-[Glu](n) + ATP + L-glutamate <-> Tetrahydrofolyl-[Glu](n) + ADP + phosphate  (intracellular)
   Genes: EcolC_1337
   KEGG R04241

14. Tetrahydrofolate:L-glutamate gamma-ligase (ADP-forming), EC 6.3.2.17
   ATP + (6S)-5,6,7,8-tetrahydrofolate + L-glutamate <-> a tetrahydrofolate-glutamate + ADP + phosphate  (intracellular)
   Genes: EcolC_1337
   KEGG R00942

15. GTP 8,9-lyase (cyclic pyranopterin monophosphate-forming), EC 4.1.99.18
   H2O + GTP <-> diphosphate(3-) + cyclic pyranopterin monophosphate hydrate  (intracellular)
   Genes: EcolC_2860 or EcolC_2862
   KEGG R09394

16. R09395
   cyclic pyranopterin monophosphate hydrate + 2 a sulfur acceptor <-> Molybdopterin  (intracellular)
   Genes: EcolC_2858 or EcolC_2859
   KEGG R09395

17. R04638, EC 3.6.1.-, 3.6.1.n4
   H2O + 7,8-dihydroneopterin 3'-triphosphate(4-) <-> H(+) + diphosphate(3-) + 7,8-dihydroneopterin 3'-phosphate(2-)  (intracellular)
   Genes: MetaCyc_GI3G_1810_MONOMER
   KEGG R04638

18. R04621, EC 3.6.1.-
   phosphate + 7,8-dihydroneopterin <-> 7,8-dihydroneopterin 3'-phosphate(2-) + H2O  (intracellular)
   KEGG R04621

19. 5,6,7,8-tetrahydrofolate:NADP+ oxidoreductase, EC 1.5.1.3
   2 H(+) + 2 NADPH + folate <-> 2 NADP(+) + (6S)-5,6,7,8-tetrahydrofolate  (intracellular)
   Genes: EcolC_3607
   KEGG R00940

20. 7-aminomethyl-7-carbaguanine:NADP+ oxidoreductase, EC 1.7.1.13
   3 H(+) + 7-cyano-7-deazaguanine + 2 NADPH <-> 7-ammoniomethyl-7-deazaguanine + 2 NADP(+)  (intracellular)
   Genes: EcolC_0918 or MetaCyc_GI3G_938_MONOMER
   KEGG R07605

21. GTP 8,9-hydrolase, EC 3.5.4.16
   H(+) + H2O + GTP <-> Formamidopyrimidine nucleoside triphosphate  (intracellular)
   Genes: EcolC_1495
   KEGG R00428

22. formamidopyrimidine nucleoside triphosphate amidohydrolase, EC 3.5.4.16
   H2O + Formamidopyrimidine nucleoside triphosphate <-> 2 H(+) + formate + triaminopyrimidine triphosphate  (intracellular)
   Genes: EcolC_1495
   KEGG R05046

23. 2,5-Diaminopyrimidine nucleoside triphosphate mutase, EC 3.5.4.16
   H(+) + triaminopyrimidine triphosphate <-> 2,5-Diamino-6-(5'-triphosphoryl-3',4'-trihydroxy-2'-oxopentyl)- amino-4-oxopyrimidine  (intracellular)
   Genes: EcolC_1495
   KEGG R05048

24. 2-Amino-4-hydroxy-6-(erythro-1,2,3-trihydroxypropyl) dihydropteridine triphosphate hydrolase, EC 3.5.4.16
   H(+) + H2O + 7,8-dihydroneopterin 3'-triphosphate(4-) <-> 2,5-Diamino-6-(5'-triphosphoryl-3',4'-trihydroxy-2'-oxopentyl)- amino-4-oxopyrimidine  (intracellular)
   Genes: EcolC_1495
   KEGG R04639

25. 7-carboxy-7-carbaguanine:ammonia ligase (ADP-forming), EC 6.3.4.20
   H(+) + H2O + 7-cyano-7-deazaguanine + ADP + phosphate <-> NH4(+) + ATP + 7-carboxy-7-deazaguanine  (intracellular)
   Genes: EcolC_3188
   KEGG R09978

26. 6-carboxy-5,6,7,8-tetrahydropterin ammonia-lyase, EC 4.3.99.3
   H(+) + 6-carboxy-5,6,7,8-tetrahydropterin <-> NH4(+) + 7-carboxy-7-deazaguanine  (intracellular)
   Genes: EcolC_0935
   KEGG R10002

27. 2-Amino-4-hydroxy-6-(erythro-1,2,3-trihydroxypropyl) dihydropteridine triphosphate phosphohydrolase (alkaline optimum), EC 3.1.3.1
   3 H2O + 7,8-dihydroneopterin 3'-triphosphate(4-) <-> 2 H(+) + 3 phosphate + 7,8-dihydroneopterin  (intracellular)
   Genes: EcolC_3249
   KEGG R04620

28. 2-amino-4-hydroxy-6-(erythro-1,2,3-trihydroxypropyl) dihydropteridine triphosphate lyase, EC 4.2.3.12
   H(+) + triphosphate(4-) + 6-pyruvoyl-5,6,7,8-tetrahydropterin <-> H(+) + 7,8-dihydroneopterin 3'-triphosphate(4-)  (intracellular)
   Genes: EcolC_0947 or MetaCyc_GI3G_968_MONOMER
   KEGG R04286

29. 7,8-dihydroneopterin 3'-triphosphate acetaldehyde-lyase (6-carboxy-5,6,7,8-tetrahydropterin and triphosphate-forming), EC 4.1.2.50
   H(+) + H2O + 7,8-dihydroneopterin 3'-triphosphate(4-) <-> 2 H(+) + 6-carboxy-5,6,7,8-tetrahydropterin + triphosphate(4-) + acetaldehyde  (intracellular)
   Genes: EcolC_0947
   KEGG R09959

Subsystem: Folate biosynthesis